Urea cycle and metabolism of amino groups in Arabidopsis thaliana
Subsystem of AraGEM3 (AsaLap/PlantGEMs), a genome-scale metabolic model of Arabidopsis thaliana. It holds 22 reactions and 18 genes.

1. glutamate dehydrogenase, putative, mitochondrial, EC 1.4.1.2, 1.4.1.4
   L-Glutamate_m + NAD+ + H2O_m -> 2-Oxoglutarate_m + NH3_m + NADH + H+_m  (mitochondrion)
   Genes: AT1G51720

2. aminoacylase, putative / N-acyl-L-amino-acid amidohydrolase, putative, EC 3.5.1.14, 3.5.1.16
   N-Acetylornithine + H2O_c -> Acetate_c + L-Ornithine_c  (cytosol)
   Genes: AT1G44180 or AT1G44820 or AT4G17830

3. arginase, putative, EC 3.5.3.1
   L-Arginine + H2O_c <-> L-Ornithine_c + Urea  (cytosol)
   Genes: ARGAH1

4. ornithine--oxo-acid aminotransferase (ornithine aminotransferase/ornithine ketoacid aminotransferase), putative, EC 2.6.1.13
   L-Ornithine_c + 2-Oxoglutarate_c <-> L-Glutamate 5-semialdehyde + L-Glutamate_c  (cytosol)

5. delta 1-pyrroline-5-carboxylate synthetase A / P5CS A (P5CS1), EC 1.2.1.41
   L-Glutamate 5-semialdehyde + Orthophosphate_c + NADP+ <-> L-Glutamyl 5-phosphate + NADPH + H+_c  (cytosol)
   Genes: P5CS2

6. pyrroline-5-carboxylate reductase, EC 1.5.1.2
   L-Proline + NAD+ <-> (S)-1-Pyrroline-5-carboxylate + NADH + H+_c  (cytosol)
   Genes: P5CR

7. semialdehyde dehydrogenase family protein, EC 1.2.1.38
   N-Acetyl-L-glutamate 5-semialdehyde + Orthophosphate_c + NADP+ <-> N-Acetyl-L-glutamate 5-phosphate + NADPH + H+_c  (cytosol)

8. delta 1-pyrroline-5-carboxylate synthetase A / P5CS A (P5CS1), EC 1.2.1.41
   ATP_c + L-Glutamate_c -> ADP_c + L-Glutamyl 5-phosphate  (cytosol)
   Genes: P5CS2

9. Carbon-dioxide:ammonia ligase, EC 6.3.4.16
   2 ATP_c + NH3_c + CO2_c + H2O_c <-> 2 ADP_c + Orthophosphate_c + Carbamoyl phosphate  (cytosol)
   Genes: CARB

10. ornithine carbamoyltransferase, chloroplast / ornithine transcarbamylase / OTCase (OTC), EC 2.1.3.3
   Carbamoyl phosphate + L-Ornithine_c -> Orthophosphate_c + L-Citrulline_c  (cytosol)
   Genes: OTC Closed in the default model.

11. arginosuccinate synthase family, EC 6.3.4.5
   ATP_c + L-Citrulline_c + L-Aspartate_c <-> AMP_c + Pyrophosphate_c + N-(L-Arginino)succinate  (cytosol)
   Genes: AT4G24830

12. argininosuccinate lyase (AtArgH), EC 4.3.2.1
   N-(L-Arginino)succinate <-> Fumarate + L-Arginine  (cytosol)
   Genes: AT5G10920

13. glutamate dehydrogenase, putative, EC 1.4.1.2, 1.4.1.3
   L-Glutamate_c + NAD+ + H2O_c -> 2-Oxoglutarate_c + NH3_c + NADH + H+_c  (cytosol)
   Genes: GDH3 or GDH2 or GDH1

14. acetylornithine aminotransferase, mitochondrial, putative / acetylornithine transaminase, putative / AOTA, putative / ACOAT, putative, EC 2.6.1.11
   N-Acetylornithine + 2-Oxoglutarate_c <-> N-Acetyl-L-glutamate 5-semialdehyde + L-Glutamate_c  (cytosol)

15. arginine biosynthesis protein ArgJ family, EC 2.3.1.35
   Acetyl-CoA + L-Glutamate_c -> CoA_c + N-Acetyl-L-glutamate  (cytosol)
   Genes: AT2G37500

16. arginine biosynthesis protein ArgJ family, EC 2.3.1.35
   N-Acetylornithine + L-Glutamate_c <-> L-Ornithine_c + N-Acetyl-L-glutamate  (cytosol)
   Genes: AT2G37500

17. aspartate/glutamate/uridylate kinase family protein, EC 2.7.2.8
   ATP_c + N-Acetyl-L-glutamate -> ADP_c + N-Acetyl-L-glutamate 5-phosphate  (cytosol)
   Genes: NAGK

18. urease, putative / urea amidohydrolase, putative, EC 3.5.1.5
   Urea + H2O_c -> CO2_c + 2 NH3_c  (cytosol)

19. ornithine carbamoyltransferase, chloroplast / ornithine transcarbamylase / OTCase (OTC), EC 2.1.3.3
   Carbamoyl phosphate + L-Ornithine_m <-> Orthophosphate_m + L-Citrulline_m  (mitochondrion)
   Genes: OTC

20. spermidine synthase 1 (SPDSYN1) / putrescine aminopropyltransferase 1, EC 2.5.1.16
   S-Adenosylmethioninamine + Putrescine -> 5'-Methylthioadenosine + Spermidine  (cytosol)
   Genes: SPDS1 or SPDS2

21. Carbon-dioxide:ammonia ligase, EC 6.3.4.16
   2 ATP_p + NH3_p + CO2_p + H2O_p -> 2 ADP_p + Orthophosphate_p + Carbamoyl phosphate  (plastid)
   Genes: CARB Closed in the default model.

22. ornithine carbamoyltransferase, chloroplast / ornithine transcarbamylase / OTCase (OTC), EC 2.1.3.3
   Carbamoyl phosphate + L-Ornithine_p <-> Orthophosphate_p + L-Citrulline_p  (plastid)
   Genes: OTC

Genes: P5CS2, GDH3, GDH2, GDH1, AT1G51720, AT2G37500, ARGAH1, AT1G44180, AT1G44820, AT4G17830, AT5G10920, P5CR, OTC, SPDS1, SPDS2, AT4G24830, NAGK, CARB